# Pyruvate metabolism - Wolbachia endosymbiont of Wiebesia pumilae
KEGG pathway wew00620
Organism: Wolbachia endosymbiont of Wiebesia pumilae (Prokaryotes > Bacteria > Alphaproteobacteria > Wolbachia)
Projected from a reference pathway through KEGG orthologs, so not all of it need apply to this organism.
Only part of this genome's gene assignments is listed here.
Class: Metabolism > Carbohydrate metabolism

Pyruvate oxidation, pyruvate => acetyl-CoA (module M00307, complete in this genome):
Step 1: Pyruvate + Thiamin diphosphate => 2-(alpha-Hydroxyethyl)thiamine diphosphate. Pyruvate + Thiamin diphosphate <=> 2-(alpha-Hydroxyethyl)thiamine diphosphate + CO2 (R00014, EC 1.2.4.1). Catalysed by pyruvate dehydrogenase E1 component subunit alpha: pdhA (HUB92_00730); pyruvate dehydrogenase E1 component subunit beta: HUB92_01070.
Step 2: 2-(alpha-Hydroxyethyl)thiamine diphosphate + Enzyme N6-(lipoyl)lysine <=> [Dihydrolipoyllysine-residue acetyltransferase] S-acetyldihydrolipoyllysine + Thiamin diphosphate (R03270, EC 1.2.4.1). Catalysed by pyruvate dehydrogenase E1 component subunit alpha: pdhA; pyruvate dehydrogenase E1 component subunit beta: HUB92_01070.
Step 3: [Dihydrolipoyllysine-residue acetyltransferase] S-acetyldihydrolipoyllysine <=> Acetyl-CoA + Enzyme N6-(dihydrolipoyl)lysine. Acetyl-CoA + Enzyme N6-(dihydrolipoyl)lysine <=> CoA + [Dihydrolipoyllysine-residue acetyltransferase] S-acetyldihydrolipoyllysine (R02569, EC 2.3.1.12). Catalysed by pyruvate dehydrogenase E2 component (dihydrolipoyllysine-residue acetyltransferase): HUB92_03545.
* Alternative to steps 1-3: Pyruvate => Acetyl-CoA. Pyruvate + CoA + NAD+ <=> Acetyl-CoA + CO2 + NADH + H+ (R00209, EC 1.2.1.104). Catalysed by pyruvate dehydrogenase E1 component subunit alpha: pdhA; pyruvate dehydrogenase E1 component subunit beta: HUB92_01070; dihydrolipoyl dehydrogenase: lpdA (HUB92_01110), lpdA (HUB92_05680); pyruvate dehydrogenase E2 component (dihydrolipoyllysine-residue acetyltransferase): HUB92_03545.
Step 4: Enzyme N6-(dihydrolipoyl)lysine <=> Enzyme N6-(lipoyl)lysine. Enzyme N6-(dihydrolipoyl)lysine + NAD+ <=> Enzyme N6-(lipoyl)lysine + NADH + H+ (R07618, EC 1.8.1.4). Catalysed by dihydrolipoyl dehydrogenase: lpdA.

CAM (Crassulacean acid metabolism), light (module M00169, complete in this genome):
Step 1: (S)-Malate <=> Pyruvate + CO2. (S)-Malate + NADP+ <=> Pyruvate + CO2 + NADPH + H+ (R00216, EC 1.1.1.40). Catalysed by malate dehydrogenase (oxaloacetate-decarboxylating)(NADP+): HUB92_00205.
Step 2: Pyruvate <=> Phosphoenolpyruvate. ATP + Pyruvate + Orthophosphate <=> AMP + Phosphoenolpyruvate + Diphosphate (R00206, EC 2.7.9.1). Catalysed by pyruvate, orthophosphate dikinase: HUB92_01895.

Further reactions:
* Oxaloacetate <=> (S)-Malate. (S)-Malate + NAD+ <=> Oxaloacetate + NADH + H+ (R00342, EC 1.1.1.37). Catalysed by malate dehydrogenase: mdh (HUB92_04540).
* (S)-Malate <=> Fumarate. (S)-Malate <=> Fumarate + H2O (R01082, EC 4.2.1.2). Catalysed by fumarate hydratase, class II: fumC (HUB92_00185).

Modules complete in this genome:
* Pyruvate oxidation, pyruvate => acetyl-CoA (M00307)
* CAM (Crassulacean acid metabolism), light (M00169)
